Pathway: Selenocompound metabolism - Prosthecochloris sp. SCSIO W1101
KEGG pathway prow00450
Organism: Prosthecochloris sp. SCSIO W1101 (Prokaryotes > Bacteria > Chlorobiota > Prosthecochloris)
Derived from the reference map by orthology, which does not show that the pathway is active here.
Class: Metabolism > Metabolism of other amino acids

## Reactions
- Selenate => Adenylyl selenate. ATP + Selenate <=> Diphosphate + Adenylyl selenate (R04929, EC 2.7.7.4). Catalysed by bifunctional enzyme CysN/CysC: cysN (OO006_02995); sulfate adenylyltransferase subunit 2: cysD (OO006_02990); sulfate adenylyltransferase: sat (OO006_03300).
- Selenohomocysteine => L-Selenomethionine. Selenohomocysteine + 5-Methyltetrahydropteroyltri-L-glutamate <=> L-Selenomethionine + Tetrahydropteroyltri-L-glutamate (R09365, EC 2.1.1.13, 2.1.1.14). Catalysed by 5-methyltetrahydrofolate--homocysteine methyltransferase: metH (OO006_02145); 5-methyltetrahydropteroyltriglutamate--homocysteine methyltransferase: metE (OO006_02140).
- L-Selenomethionine => Selenomethionyl-tRNA(Met). ATP + L-Selenomethionine + tRNA(Met) <=> AMP + Diphosphate + Selenomethionyl-tRNA(Met) (R04773, EC 6.1.1.10). Catalysed by methionyl-tRNA synthetase: metG (OO006_07820).
- Selenite => Hydrogen selenide. Hydrogen selenide + 3 NADP+ + 3 H2O <=> Selenite + 3 NADPH + 5 H+ (R03596, EC 1.8.1.9). Catalysed by thioredoxin reductase (NADPH): OO006_08965.
- Methylselenic acid => Methaneselenol. 2 NADPH + 2 H+ + Methylselenic acid <=> 2 NADP+ + 2 H2O + Methaneselenol (R09372, EC 1.8.1.9). Catalysed by thioredoxin reductase (NADPH): OO006_08965.
